Microbial metabolism in diverse environments - Brucella suis bv. 2 Bs143CITA (part 1 of 2)
KEGG pathway bsui01120
Organism: Brucella suis bv. 2 Bs143CITA (Prokaryotes > Bacteria > Alphaproteobacteria > Brucella)
Projected from a reference pathway through KEGG orthologs, so not all of it need apply to this organism.
Class: Pathway map

Pentose phosphate pathway (Pentose phosphate cycle) (module M00004, complete in this genome)
1) beta-D-Glucose 6-phosphate <=> D-Glucono-1,5-lactone 6-phosphate. beta-D-Glucose 6-phosphate + NADP+ <=> D-Glucono-1,5-lactone 6-phosphate + NADPH + H+ (R02736, EC 1.1.1.363, 1.1.1.49). Catalysed by glucose-6-phosphate 1-dehydrogenase: zwf (BSSP1_II0717). Alternatively: beta-D-Glucose 6-phosphate + NAD+ <=> D-Glucono-1,5-lactone 6-phosphate + NADH + H+ (R10907, EC 1.1.1.363). Catalysed by glucose-6-phosphate 1-dehydrogenase: zwf.
2) D-Glucono-1,5-lactone 6-phosphate <=> 6-Phospho-D-gluconate. D-Glucono-1,5-lactone 6-phosphate + H2O <=> 6-Phospho-D-gluconate (R02035, EC 3.1.1.31). Catalysed by 6-phosphogluconolactonase: pgl (BSSP1_II0718).
3) 6-Phospho-D-gluconate <=> D-Ribulose 5-phosphate. 6-Phospho-D-gluconate + NADP+ <=> D-Ribulose 5-phosphate + CO2 + NADPH + H+ (R01528, EC 1.1.1.44). Catalysed by 6-phosphogluconate dehydrogenase: gnd (BSSP1_II0076). Alternatively: 6-Phospho-D-gluconate + NAD+ <=> D-Ribulose 5-phosphate + CO2 + NADH + H+ (R10221, EC 1.1.1.343). Catalysed by 6-phosphogluconate dehydrogenase: gnd.
4) D-Ribulose 5-phosphate <=> D-Xylulose 5-phosphate (R01529, EC 5.1.3.1). Catalysed by ribulose-phosphate 3-epimerase: BSSP1_I0858.
5) From the product of step 3: D-Ribulose 5-phosphate <=> D-Ribose 5-phosphate. D-Ribose 5-phosphate <=> D-Ribulose 5-phosphate (R01056, EC 5.3.1.6). Catalysed by ribose 5-phosphate isomerase A: rpiA (BSSP1_I0693).
6) D-Ribose 5-phosphate + D-Xylulose 5-phosphate <=> Sedoheptulose 7-phosphate + D-Glyceraldehyde 3-phosphate. Sedoheptulose 7-phosphate + D-Glyceraldehyde 3-phosphate <=> D-Ribose 5-phosphate + D-Xylulose 5-phosphate (R01641, EC 2.2.1.1). Catalysed by transketolase: tkt (BSSP1_II1168).
7) Sedoheptulose 7-phosphate + D-Glyceraldehyde 3-phosphate <=> D-Erythrose 4-phosphate + D-Fructose 6-phosphate (R08575, EC 2.2.1.2). Catalysed by transaldolase: talC (BSSP1_II1243).
8) D-Erythrose 4-phosphate + D-Xylulose 5-phosphate <=> D-Fructose 6-phosphate + D-Glyceraldehyde 3-phosphate. D-Fructose 6-phosphate + D-Glyceraldehyde 3-phosphate <=> D-Erythrose 4-phosphate + D-Xylulose 5-phosphate (R01067, EC 2.2.1.1). Catalysed by transketolase: tkt.
9) D-Fructose 6-phosphate <=> alpha-D-Glucose 6-phosphate. alpha-D-Glucose 6-phosphate <=> D-Fructose 6-phosphate (R13199, EC 5.3.1.9). Catalysed by glucose-6-phosphate isomerase: BSSP1_I0302.
10) alpha-D-Glucose 6-phosphate <=> beta-D-Glucose 6-phosphate (R02739, EC 5.3.1.9). Catalysed by glucose-6-phosphate isomerase: BSSP1_I0302.

Denitrification, nitrate => nitrogen (module M00529, complete in this genome)
1) Nitrate <=> Nitrite. Nitrite + Acceptor + H2O <=> Nitrate + Reduced acceptor (R00798, EC 1.7.99.-). Catalysed by nitrate reductase / nitrite oxidoreductase, alpha subunit: BSSP1_II0262; nitrate reductase / nitrite oxidoreductase, beta subunit: narH (BSSP1_II0261); nitrate reductase gamma subunit: BSSP1_II0259.
2) Nitrite <=> Nitric oxide. Nitric oxide + H2O + Ferricytochrome c <=> Nitrite + Ferrocytochrome c + H+ (R00783, EC 1.7.2.1). Catalysed by nitrite reductase (NO-forming): nirK (BSSP1_II0222). Alternatively: Nitric oxide + H2O + Oxidized azurin <=> Nitrite + Reduced azurin + H+ (R00785, EC 1.7.2.1). Catalysed by nitrite reductase (NO-forming): nirK.
3) Nitric oxide <=> Nitrous oxide. 2 Nitric oxide + 2 Ferrocytochrome c + 2 H+ <=> Nitrous oxide + 2 Ferricytochrome c + H2O (R00294, EC 1.7.2.5). Catalysed by nitric oxide reductase subunit B: BSSP1_II0212.
4) Nitrous oxide <=> Nitrogen. Nitrogen + 2 Ferricytochrome c + H2O <=> Nitrous oxide + 2 Ferrocytochrome c + 2 H+ (R02804, EC 1.7.2.4). Catalysed by nitrous-oxide reductase: BSSP1_II0239.

Entner-Doudoroff pathway, glucose-6P => glyceraldehyde-3P + pyruvate (module M00008, complete in this genome)
1) beta-D-Glucose 6-phosphate <=> D-Glucono-1,5-lactone 6-phosphate. Reaction R02736 (zwf), as in step 1 of module M00004.
2) D-Glucono-1,5-lactone 6-phosphate <=> 6-Phospho-D-gluconate. Reaction R02035 (pgl), as in step 2 of module M00004.
3) 6-Phospho-D-gluconate <=> 2-Dehydro-3-deoxy-6-phospho-D-gluconate. 6-Phospho-D-gluconate <=> 2-Dehydro-3-deoxy-6-phospho-D-gluconate + H2O (R02036, EC 4.2.1.12). Catalysed by phosphogluconate dehydratase: edd (BSSP1_II0719).
4) 2-Dehydro-3-deoxy-6-phospho-D-gluconate <=> D-Glyceraldehyde 3-phosphate + Pyruvate (R05605, EC 4.1.2.14). Catalysed by 2-dehydro-3-deoxyphosphogluconate aldolase / (4S)-4-hydroxy-2-oxoglutarate aldolase: BSSP1_II0052.

Assimilatory sulfate reduction, sulfate => H2S (module M00176, complete in this genome)
1) Sulfate <=> Adenylyl sulfate. ATP + Sulfate <=> Diphosphate + Adenylyl sulfate (R00529, EC 2.7.7.4). Catalysed by bifunctional enzyme CysN/CysC: cysN (BSSP1_I0191); sulfate adenylyltransferase subunit 2: cysD (BSSP1_I0190).
2) Adenylyl sulfate <=> 3'-Phosphoadenylyl sulfate. ATP + Adenylyl sulfate <=> ADP + 3'-Phosphoadenylyl sulfate (R00509, EC 2.7.1.25). Catalysed by bifunctional enzyme CysN/CysC: cysN.
3) 3'-Phosphoadenylyl sulfate <=> Sulfite. Thioredoxin + 3'-Phosphoadenylyl sulfate <=> Thioredoxin disulfide + Sulfite + Adenosine 3',5'-bisphosphate (R02021, EC 1.8.4.8). Catalysed by phosphoadenosine phosphosulfate reductase: BSSP1_I0181.
4) Sulfite <=> Hydrogen sulfide. Hydrogen sulfide + 3 NADP+ + 3 H2O <=> Sulfite + 3 NADPH + 3 H+ (R00858, EC 1.8.1.2). Catalysed by sulfite reductase (NADPH) flavoprotein alpha-component: BSSP1_II0197; sulfite reductase (NADPH) hemoprotein beta-component: BSSP1_I0180.

Phosphate acetyltransferase-acetate kinase pathway, acetyl-CoA => acetate (module M00579, complete in this genome)
1) Acetyl-CoA <=> Acetyl phosphate. Acetyl-CoA + Orthophosphate <=> CoA + Acetyl phosphate (R00230, EC 2.3.1.8). Catalysed by phosphate acetyltransferase: BSSP1_I0142.
2) Acetyl phosphate <=> Acetate. ATP + Acetate <=> ADP + Acetyl phosphate (R00315, EC 2.7.2.1). Catalysed by acetate kinase: BSSP1_II0340.

CAM (Crassulacean acid metabolism), light (module M00169, complete in this genome)
1) (S)-Malate <=> Pyruvate + CO2. (S)-Malate + NADP+ <=> Pyruvate + CO2 + NADPH + H+ (R00216, EC 1.1.1.40). Catalysed by malate dehydrogenase (oxaloacetate-decarboxylating)(NADP+): BSSP1_I0143, BSSP1_I0686.
2) Pyruvate <=> Phosphoenolpyruvate. ATP + Pyruvate + Orthophosphate <=> AMP + Phosphoenolpyruvate + Diphosphate (R00206, EC 2.7.9.1). Catalysed by pyruvate, orthophosphate dikinase: ppdK (BSSP1_I1206).

Reductive pentose phosphate cycle (Calvin cycle) (module M00165, partly present)
1) CO2 + D-Ribulose 1,5-bisphosphate <=> 3-Phospho-D-glycerate. Reaction R00024. No gene is listed for this step.
2) 3-Phospho-D-glycerate <=> 3-Phospho-D-glyceroyl phosphate. ATP + 3-Phospho-D-glycerate <=> ADP + 3-Phospho-D-glyceroyl phosphate (R01512, EC 2.7.2.3). Catalysed by phosphoglycerate kinase: BSSP1_II1170.
3) 3-Phospho-D-glyceroyl phosphate <=> D-Glyceraldehyde 3-phosphate. D-Glyceraldehyde 3-phosphate + Orthophosphate + NAD+ <=> 3-Phospho-D-glyceroyl phosphate + NADH + H+ (R01061, EC 1.2.1.12). Catalysed by glyceraldehyde 3-phosphate dehydrogenase (phosphorylating): gap (BSSP1_II1169).
4) D-Glyceraldehyde 3-phosphate <=> Glycerone phosphate (R01015, EC 5.3.1.1). Catalysed by triosephosphate isomerase (TIM): tpiA (BSSP1_I0561).
5) D-Glyceraldehyde 3-phosphate + Glycerone phosphate <=> D-Fructose 1,6-bisphosphate. D-Fructose 1,6-bisphosphate <=> Glycerone phosphate + D-Glyceraldehyde 3-phosphate (R01068, EC 4.1.2.13). Catalysed by fructose-bisphosphate aldolase, class II: fba (BSSP1_II0816).
6) D-Fructose 1,6-bisphosphate <=> D-Fructose 6-phosphate. D-Fructose 1,6-bisphosphate + H2O <=> D-Fructose 6-phosphate + Orthophosphate (R00762, EC 3.1.3.11). Catalysed by fructose-1,6-bisphosphatase I: BSSP1_II0817; fructose-1,6-bisphosphatase II / sedoheptulose-1,7-bisphosphatase: glpX (BSSP1_I0423).
7) D-Fructose 6-phosphate + D-Glyceraldehyde 3-phosphate <=> D-Erythrose 4-phosphate + D-Xylulose 5-phosphate. Reaction R01067 (tkt), as in step 8 of module M00004.
8) D-Erythrose 4-phosphate + Glycerone phosphate <=> Sedoheptulose 1,7-bisphosphate. Sedoheptulose 1,7-bisphosphate <=> Glycerone phosphate + D-Erythrose 4-phosphate (R01829, EC 4.1.2.13). Catalysed by fructose-bisphosphate aldolase, class II: fba.
9) From the product of step 7: D-Erythrose 4-phosphate + D-Fructose 6-phosphate <=> Sedoheptulose 7-phosphate + D-Glyceraldehyde 3-phosphate. Reaction R08575 (talC), as in step 7 of module M00004.
10) From the product of step 8: Sedoheptulose 1,7-bisphosphate <=> Sedoheptulose 7-phosphate. Sedoheptulose 1,7-bisphosphate + H2O <=> Sedoheptulose 7-phosphate + Orthophosphate (R01845, EC 3.1.3.11, 3.1.3.37). Catalysed by fructose-1,6-bisphosphatase II / sedoheptulose-1,7-bisphosphatase: glpX.
11) Sedoheptulose 7-phosphate + D-Glyceraldehyde 3-phosphate <=> D-Ribose 5-phosphate + D-Xylulose 5-phosphate. Reaction R01641 (tkt), as in step 6 of module M00004.
12) D-Ribose 5-phosphate <=> D-Ribulose 5-phosphate. Reaction R01056 (rpiA), as in step 5 of module M00004.
13) From the product of step 11: D-Xylulose 5-phosphate <=> D-Ribulose 5-phosphate. Reaction R01529 (BSSP1_I0858), as in step 4 of module M00004.
14) D-Ribulose 5-phosphate <=> D-Ribulose 1,5-bisphosphate. Reaction R01523. No gene is listed for this step.

Reductive citrate cycle (Arnon-Buchanan cycle) (module M00173, partly present)
1) Acetyl-CoA <=> Pyruvate. Reaction R01196 or R10866. No gene is listed for this step.
2) Pyruvate <=> Phosphoenolpyruvate. Reaction R00206 (ppdK), as in step 2 of module M00169.
3) Phosphoenolpyruvate <=> Oxaloacetate. Reaction R00345. No gene is listed for this step.
* Alternative to steps 2-3: Pyruvate <=> Oxaloacetate. ATP + Pyruvate + HCO3- <=> ADP + Orthophosphate + Oxaloacetate (R00344, EC 6.4.1.1). Catalysed by pyruvate carboxylase: BSSP1_II1221.
4) Oxaloacetate <=> (S)-Malate. (S)-Malate + NAD+ <=> Oxaloacetate + NADH + H+ (R00342, EC 1.1.1.37). Catalysed by malate dehydrogenase: mdh (BSSP1_I1729).
5) (S)-Malate <=> Fumarate. (S)-Malate <=> Fumarate + H2O (R01082, EC 4.2.1.2). Catalysed by fumarate hydratase, class I: BSSP1_I0742; fumarate hydratase, class II: BSSP1_II0154.
6) Fumarate <=> Succinate. Quinone + Succinate <=> Hydroquinone + Fumarate (R02164, EC 1.3.5.1). Catalysed by succinate dehydrogenase flavoprotein subunit: sdhA (BSSP1_I1703); succinate dehydrogenase iron-sulfur subunit: BSSP1_I1702; succinate dehydrogenase cytochrome b subunit: BSSP1_I1705; succinate dehydrogenase membrane anchor subunit: sdhD (BSSP1_I1704).
7) Succinate <=> Succinyl-CoA. ATP + Succinate + CoA <=> ADP + Orthophosphate + Succinyl-CoA (R00405, EC 6.2.1.5). Catalysed by succinyl-CoA synthetase alpha subunit: BSSP1_I1727; succinyl-CoA synthetase beta subunit: BSSP1_I1728.
8) Succinyl-CoA <=> 2-Oxoglutarate. Reaction R01197. No gene is listed for this step.
9) 2-Oxoglutarate <=> Isocitrate. Isocitrate + NADP+ <=> 2-Oxoglutarate + CO2 + NADPH + H+ (R00267, EC 1.1.1.42). Catalysed by isocitrate dehydrogenase: BSSP1_I0502.
10) Isocitrate <=> cis-Aconitate. Isocitrate <=> cis-Aconitate + H2O (R01900, EC 4.2.1.3). Catalysed by aconitate hydratase: BSSP1_I0087.
11) cis-Aconitate <=> Citrate. Citrate <=> cis-Aconitate + H2O (R01325, EC 4.2.1.3). Catalysed by aconitate hydratase: BSSP1_I0087.
12) Citrate <=> (3S)-Citryl-CoA. Reaction R01322. No gene is listed for this step.
13) (3S)-Citryl-CoA <=> Oxaloacetate + Acetyl-CoA. Reaction R00354. No gene is listed for this step.

Galacturonate degradation, bacteria, galacturonate => pyruvate + glyceraldehyde-3P (module M00631, partly present)
1) D-Galacturonate <=> D-Tagaturonate (R01983, EC 5.3.1.12). Catalysed by glucuronate isomerase: BSSP1_II0756.
2) D-Tagaturonate <=> D-Altronate. Reaction R02555. No gene is listed for this step.
3) D-Altronate <=> 2-Dehydro-3-deoxy-D-gluconate. Reaction R01540. No gene is listed for this step.
4) 2-Dehydro-3-deoxy-D-gluconate <=> 2-Dehydro-3-deoxy-6-phospho-D-gluconate. ATP + 2-Dehydro-3-deoxy-D-gluconate <=> ADP + 2-Dehydro-3-deoxy-6-phospho-D-gluconate (R01541, EC 2.7.1.45). Catalysed by 2-dehydro-3-deoxygluconokinase: kdgK (BSSP1_I0849).
5) 2-Dehydro-3-deoxy-6-phospho-D-gluconate <=> Pyruvate + D-Glyceraldehyde 3-phosphate. Reaction R05605 (BSSP1_II0052), as in step 4 of module M00008.

Further reactions
* Acetyl-CoA <=> Malonyl-CoA. ATP + Acetyl-CoA + HCO3- <=> ADP + Orthophosphate + Malonyl-CoA (R00742, EC 6.4.1.2). Catalysed by acetyl-CoA carboxylase, biotin carboxylase subunit: accC (BSSP1_I0798); acetyl-CoA carboxylase carboxyl transferase subunit alpha: BSSP1_I1831; acetyl-CoA carboxylase carboxyl transferase subunit beta: BSSP1_I1905; acetyl-CoA carboxylase biotin carboxyl carrier protein: BSSP1_I0796.
* 3-Hydroxypropionyl-CoA <=> Propenoyl-CoA. 3-Hydroxypropionyl-CoA <=> Propenoyl-CoA + H2O (R03045, EC 4.2.1.17). Catalysed by enoyl-CoA hydratase: BSSP1_I1984, BSSP1_II0183, BSSP1_II1043; 3-hydroxyacyl-CoA dehydrogenase / enoyl-CoA hydratase / 3-hydroxybutyryl-CoA epimerase: BSSP1_II0734.
* Propanoyl-CoA <=> (S)-Methylmalonyl-CoA. ATP + Propanoyl-CoA + HCO3- <=> ADP + Orthophosphate + (S)-Methylmalonyl-CoA (R01859, EC 6.4.1.3). Catalysed by propionyl-CoA carboxylase alpha subunit: BSSP1_I0511; propionyl-CoA carboxylase beta subunit: BSSP1_I0512.
* (S)-Methylmalonyl-CoA <=> (R)-Methylmalonyl-CoA. (R)-Methylmalonyl-CoA <=> (S)-Methylmalonyl-CoA (R02765, EC 5.1.99.1). Catalysed by methylmalonyl-CoA/ethylmalonyl-CoA epimerase: Methylmalonyl-CoA epimerase  (BSSP1_I0886).
* (R)-Methylmalonyl-CoA <=> Succinyl-CoA (R00833, EC 5.4.99.2). Catalysed by methylmalonyl-CoA mutase: BSSP1_I0510.
* 3-Methylfumaryl-CoA <=> (3S)-Citramalyl-CoA. 3-Methylfumaryl-CoA + H2O <=> (3S)-Citramalyl-CoA (R09282, EC 4.2.1.153). Catalysed by 3-methylfumaryl-CoA hydratase: BSSP1_II0127.
* Crotonoyl-CoA <=> (S)-3-Hydroxybutanoyl-CoA. (S)-3-Hydroxybutanoyl-CoA <=> Crotonoyl-CoA + H2O (R03026, EC 4.2.1.17). Catalysed by enoyl-CoA hydratase: BSSP1_I1984, BSSP1_II0183, BSSP1_II1043; 3-hydroxyacyl-CoA dehydrogenase / enoyl-CoA hydratase / 3-hydroxybutyryl-CoA epimerase: BSSP1_II0734.
* (S)-3-Hydroxybutanoyl-CoA <=> Acetoacetyl-CoA. (S)-3-Hydroxybutanoyl-CoA + NAD+ <=> Acetoacetyl-CoA + NADH + H+ (R01975, EC 1.1.1.35). Catalysed by 3-hydroxyacyl-CoA dehydrogenase / enoyl-CoA hydratase / 3-hydroxybutyryl-CoA epimerase: BSSP1_II0734.
* Acetoacetyl-CoA <=> Acetyl-CoA. 2 Acetyl-CoA <=> CoA + Acetoacetyl-CoA (R00238, EC 2.3.1.9). Catalysed by acetyl-CoA C-acetyltransferase: phbA-2 (BSSP1_II0407), BSSP1_II0735, phbA-1 (BSSP1_II1212).
* Catechol <=> 2-Hydroxymuconate semialdehyde. Catechol + Oxygen <=> 2-Hydroxymuconate semialdehyde (R00816, EC 1.13.11.2). Catalysed by catechol 2,3-dioxygenase: BSSP1_I0860.
* 4-Methylcatechol <=> 2-Hydroxy-5-methyl-cis,cis-muconic semialdehyde. 4-Methylcatechol + Oxygen <=> 2-Hydroxy-5-methyl-cis,cis-muconic semialdehyde (R05295, EC 1.13.11.2). Catalysed by catechol 2,3-dioxygenase: BSSP1_I0860.
* (2S)-Ethylmalonyl-CoA <=> (2R)-Ethylmalonyl-CoA (R09979, EC 5.1.99.1). Catalysed by methylmalonyl-CoA/ethylmalonyl-CoA epimerase: Methylmalonyl-CoA epimerase .
* Oxaloacetate + Acetyl-CoA <=> Citrate. Citrate + CoA <=> Acetyl-CoA + H2O + Oxaloacetate (R00351, EC 2.3.3.1). Catalysed by citrate synthase: gltA (BSSP1_I0551).
* Isocitrate <=> Oxalosuccinate. Isocitrate + NADP+ <=> Oxalosuccinate + NADPH + H+ (R01899, EC 1.1.1.42). Catalysed by isocitrate dehydrogenase: BSSP1_I0502.
* Oxalosuccinate <=> 2-Oxoglutarate. Oxalosuccinate <=> 2-Oxoglutarate + CO2 (R00268, EC 1.1.1.42). Catalysed by isocitrate dehydrogenase: BSSP1_I0502.
* 2-Oxoglutarate <=> L-Glutamate. L-Glutamate + NADP+ + H2O <=> 2-Oxoglutarate + Ammonia + NADPH + H+ (R00248, EC 1.4.1.13, 1.4.1.4). Catalysed by glutamate dehydrogenase (NADP+): gdhA (BSSP1_I0223); glutamate synthase (NADPH) large chain: BSSP1_II0021; glutamate synthase (NADPH) small chain: BSSP1_II0022.
* 5-Oxopentanoate <=> Glutarate. 5-Oxopentanoate + NAD+ + H2O <=> Glutarate + NADH + H+ (R02401, EC 1.2.1.20). Catalysed by succinate-semialdehyde dehydrogenase / glutarate-semialdehyde dehydrogenase: BSSP1_II0353, BSSP1_II1031, BSSP1_II1084.
* (S)-2-Hydroxyglutarate <=> 2-Oxoglutarate. (S)-2-Hydroxyglutarate + Quinone <=> 2-Oxoglutarate + Hydroquinone (R12217, EC 1.1.5.13). Catalysed by (S)-2-hydroxyglutarate dehydrogenase: BSSP1_II0960.
* Glutarate <=> Glutaryl-CoA. Glutarate + Succinyl-CoA <=> Glutaryl-CoA + Succinate (R13035, EC 2.8.3.-). Catalysed by glutaryl-CoA transferase: BSSP1_I0614, BSSP1_II0187.
* Glutaryl-CoA <=> Crotonoyl-CoA. Glutaryl-CoA + Electron-transferring flavoprotein <=> Crotonoyl-CoA + Reduced electron-transferring flavoprotein + CO2 (R02488, EC 1.3.8.6). Catalysed by glutaryl-CoA dehydrogenase: BSSP1_I0613.
* D-Lysine <=> 6-Amino-2-oxohexanoate (R13034). Catalysed by D-lysine oxidase: BSSP1_II0584.
* Delta1-Piperideine-2-carboxylate <=> L-Pipecolate. L-Pipecolate + NADP+ <=> Delta1-Piperideine-2-carboxylate + NADPH + H+ (R02203, EC 1.5.1.21). Catalysed by delta1-piperideine-2-carboxylate reductase: BSSP1_II0205.
* L-Pipecolate <=> (S)-2,3,4,5-Tetrahydropyridine-2-carboxylate. (S)-2,3,4,5-Tetrahydropyridine-2-carboxylate <=> L-Pipecolate (R08414). Catalysed by L-pipecolate oxidase: BSSP1_II0851.
* L-2-Aminoadipate 6-semialdehyde <=> L-2-Aminoadipate (R13037). Catalysed by L-aminoadipate-semialdehyde dehydrogenase: BSSP1_II0855.
* 2-Oxoadipate <=> (R)-2-Hydroxyglutarate. 2-Oxoadipate + Oxygen <=> (R)-2-Hydroxyglutarate + CO2 (R13011, EC 1.13.11.93). Catalysed by 2-oxoadipate dioxygenase/decarboxylase: BSSP1_II0854.
* Glycine <=> L-Serine. 5,10-Methylenetetrahydrofolate + Glycine + H2O <=> Tetrahydrofolate + L-Serine (R00945, EC 2.1.2.1). Catalysed by glycine hydroxymethyltransferase: glyA (BSSP1_I0942).
* Hydroxypyruvate <=> D-Glycerate. D-Glycerate + NAD+ <=> Hydroxypyruvate + NADH + H+ (R01388, EC 1.1.1.26, 1.1.1.81). Catalysed by glyoxylate reductase: BSSP1_I1976; glyoxylate/hydroxypyruvate reductase: BSSP1_I1991.
* D-Glycerate <=> 2-Phospho-D-glycerate. D-Glycerate + ATP <=> 2-Phospho-D-glycerate + ADP (R08572, EC 2.7.1.165). Catalysed by glycerate 2-kinase: ttuD (BSSP1_I1342).
* 2-Phospho-D-glycerate <=> Phosphoenolpyruvate. 2-Phospho-D-glycerate <=> Phosphoenolpyruvate + H2O (R00658, EC 4.2.1.11). Catalysed by enolase 1/2/3: BSSP1_I0566.
* trans-Cinnamate <=> cis-3-(3-Carboxyethenyl)-3,5-cyclohexadiene-1,2-diol. trans-Cinnamate + Oxygen + NADH + H+ <=> cis-3-(3-Carboxyethenyl)-3,5-cyclohexadiene-1,2-diol + NAD+ (R06783, EC 1.14.12.19). Catalysed by 3-phenylpropionate/trans-cinnamate dioxygenase ferredoxin reductase component: BSSP1_II0670.
* 5-Carboxy-2-pentenoyl-CoA <=> (3S)-3-Hydroxyadipyl-CoA. 5-Carboxy-2-pentenoyl-CoA + H2O <=> (3S)-3-Hydroxyadipyl-CoA (R06942, EC 4.2.1.17). Catalysed by enoyl-CoA hydratase: BSSP1_I1984, BSSP1_II0183, BSSP1_II1043; 3-hydroxyacyl-CoA dehydrogenase / enoyl-CoA hydratase / 3-hydroxybutyryl-CoA epimerase: BSSP1_II0734.
* (3S)-3-Hydroxyadipyl-CoA <=> 3-Oxoadipyl-CoA. (3S)-3-Hydroxyadipyl-CoA + NAD+ <=> 3-Oxoadipyl-CoA + NADH + H+ (R06941, EC 1.1.1.157, 1.1.1.35). Catalysed by 3-hydroxybutyryl-CoA dehydrogenase: hbd (BSSP1_I1770), BSSP1_II0184, BSSP1_II1042; 3-hydroxyacyl-CoA dehydrogenase / enoyl-CoA hydratase / 3-hydroxybutyryl-CoA epimerase: BSSP1_II0734.
* Acetate <=> Acetyl-CoA. ATP + Acetate + CoA <=> AMP + Diphosphate + Acetyl-CoA (R00235, EC 6.2.1.1). Catalysed by acetyl-CoA synthetase: BSSP1_II0409, acsA (BSSP1_II1249).
* 10-Formyltetrahydrofolate <=> 5,10-Methenyltetrahydrofolate. 5,10-Methenyltetrahydrofolate + H2O <=> 10-Formyltetrahydrofolate + H+ (R01655, EC 3.5.4.9). Catalysed by methylenetetrahydrofolate dehydrogenase (NADP+) / methenyltetrahydrofolate cyclohydrolase: BSSP1_II0721.
* 5,10-Methenyltetrahydrofolate <=> 5,10-Methylenetetrahydrofolate. 5,10-Methylenetetrahydrofolate + NADP+ <=> 5,10-Methenyltetrahydrofolate + NADPH (R01220, EC 1.5.1.5). Catalysed by methylenetetrahydrofolate dehydrogenase (NADP+) / methenyltetrahydrofolate cyclohydrolase: BSSP1_II0721.
* 5,10-Methylenetetrahydrofolate <=> 5-Methyltetrahydrofolate. 5-Methyltetrahydrofolate + NAD+ <=> 5,10-Methylenetetrahydrofolate + NADH + H+ (R07168, EC 1.5.1.54). Catalysed by methylenetetrahydrofolate reductase (NADH): metF (BSSP1_I1469).
* (2R)-3-Sulfolactate <=> 3-Sulfopyruvate. (2R)-3-Sulfolactate + NAD+ <=> 3-Sulfopyruvate + NADH + H+ (R07136, EC 1.1.1.37). Catalysed by malate dehydrogenase: mdh.
* L-Aspartate <=> 4-Phospho-L-aspartate. ATP + L-Aspartate <=> ADP + 4-Phospho-L-aspartate (R00480, EC 2.7.2.4). Catalysed by aspartate kinase: BSSP1_I1673.
* 4-Phospho-L-aspartate <=> L-Aspartate 4-semialdehyde. L-Aspartate 4-semialdehyde + Orthophosphate + NADP+ <=> 4-Phospho-L-aspartate + NADPH + H+ (R02291, EC 1.2.1.11). Catalysed by aspartate-semialdehyde dehydrogenase: asd (BSSP1_II0830).
* 2-Hydroxy-5-carboxymethylmuconate semialdehyde <=> 5-Carboxymethyl-2-hydroxymuconate. 2-Hydroxy-5-carboxymethylmuconate semialdehyde + NAD+ + H2O <=> 5-Carboxymethyl-2-hydroxymuconate + NADH + H+ (R04418, EC 1.2.1.60). Catalysed by 5-carboxymethyl-2-hydroxymuconic-semialdehyde dehydrogenase: hpaE (BSSP1_II1355).
* 5-Carboxymethyl-2-hydroxymuconate <=> 5-Carboxy-2-oxohept-3-enedioate (R04379, EC 5.3.3.10). Catalysed by 5-carboxymethyl-2-hydroxymuconate isomerase: BSSP1_II1356.
* 3-Oxopropanoate <=> Acetyl-CoA. 3-Oxopropanoate + CoA + NAD+ <=> Acetyl-CoA + CO2 + NADH + H+ (R00705, EC 1.2.1.18, 1.2.1.27). Catalysed by malonate-semialdehyde dehydrogenase (acetylating) / methylmalonate-semialdehyde dehydrogenase: BSSP1_II1271.
* 3-Oxopropanoate <=> Acetyl-CoA. 3-Oxopropanoate + CoA + NADP+ <=> Acetyl-CoA + CO2 + NADPH + H+ (R00706, EC 1.2.1.18). Catalysed by malonate-semialdehyde dehydrogenase (acetylating) / methylmalonate-semialdehyde dehydrogenase: BSSP1_II1271.
* Oxaloacetate <=> Phosphoenolpyruvate. ATP + Oxaloacetate <=> ADP + Phosphoenolpyruvate + CO2 (R00341, EC 4.1.1.49). Catalysed by phosphoenolpyruvate carboxykinase (ATP): BSSP1_I1888.
* 3-(Methylthio)propanoyl-CoA <=> 3-(Methylthio)acryloyl-CoA. 3-(Methylthio)propanoyl-CoA + Acceptor <=> 3-(Methylthio)acryloyl-CoA + Reduced acceptor (R11130, EC 1.3.99.41). Catalysed by 3-(methylsulfanyl)propanoyl-CoA dehydrogenase: BSSP1_I1291, BSSP1_II0736.
* Nitrate <=> Nitrite. Nitrate + Hydroquinone <=> Nitrite + Quinone + H2O (R09497, EC 1.7.5.1). Catalysed by nitrate reductase / nitrite oxidoreductase, alpha subunit: BSSP1_II0262; nitrate reductase / nitrite oxidoreductase, beta subunit: narH; nitrate reductase gamma subunit: BSSP1_II0259.
* Thiosulfate <=> Tetrathionate. 2 Thiosulfate + 2 Ferricytochrome c <=> Tetrathionate + 2 Ferrocytochrome c (R00029, EC 1.8.2.2). Catalysed by thiosulfate dehydrogenase: BSSP1_II0311.
* (Z)-But-2-ene-1,2,3-tricarboxylate <=> (2S,3R)-3-Hydroxybutane-1,2,3-tricarboxylate. (2S,3R)-3-Hydroxybutane-1,2,3-tricarboxylate <=> (Z)-But-2-ene-1,2,3-tricarboxylate + H2O (R04425, EC 4.2.1.99). Catalysed by aconitate hydratase A / 2-methylisocitrate dehydratase: BSSP1_I0087.
* Acetaldehyde <=> Acetate. Acetaldehyde + NAD+ + H2O <=> Acetate + NADH + H+ (R00710, EC 1.2.1.3). Catalysed by aldehyde dehydrogenase (NAD+): BSSP1_II0614, BSSP1_II0970.
* Acetaldehyde <=> Acetate. Acetaldehyde + NADP+ + H2O <=> Acetate + NADPH + H+ (R00711, EC 1.2.1.-). Catalysed by aldehyde dehydrogenase: BSSP1_I0199.
* Glycolate <=> Glyoxylate. Glycolate + NADP+ <=> Glyoxylate + NADPH + H+ (R00465, EC 1.1.1.79). Catalysed by glyoxylate/hydroxypyruvate reductase: BSSP1_I1991.
* Glycolate <=> Glyoxylate. Glycolate + Oxygen <=> Glyoxylate + Hydrogen peroxide (R00475, EC 1.1.3.15). Catalysed by glycolate dehydrogenase FAD-linked subunit: BSSP1_II0140; glycolate dehydrogenase FAD-binding subunit: BSSP1_II0141; glycolate dehydrogenase iron-sulfur subunit: BSSP1_II0142.
* Glycolate <=> Glyoxylate. Glycolate + Acceptor <=> Glyoxylate + Reduced acceptor (R00476, EC 1.1.99.14). Catalysed by glycolate dehydrogenase FAD-linked subunit: BSSP1_II0140; glycolate dehydrogenase FAD-binding subunit: BSSP1_II0141; glycolate dehydrogenase iron-sulfur subunit: BSSP1_II0142.
* Glycolate <=> Glyoxylate. Glycolate + NAD+ <=> Glyoxylate + NADH + H+ (R00717, EC 1.1.1.26). Catalysed by glyoxylate reductase: BSSP1_I1976.
* Succinate <=> Succinyl-CoA. Succinyl-CoA + Acetate <=> Acetyl-CoA + Succinate (R10343, EC 2.8.3.18). Catalysed by succinyl-CoA:acetate CoA-transferase: BSSP1_I0643.
* (S)-Malate <=> Glyoxylate. (S)-Malate + CoA <=> Acetyl-CoA + H2O + Glyoxylate (R00472, EC 2.3.3.9). Catalysed by malate synthase: BSSP1_II1090.
